A KEGG organism pathway
Organism: Sorangium cellulosum So ce56 (Prokaryotes > Bacteria > Myxococcota > Sorangium)
Derived from the reference map by orthology, which does not show that the pathway is active here.

## Reactions
  Isopenicillin N <=> Penicillin N (R04147, EC 5.1.1.17). Catalysed by isopenicillin-N epimerase: sce8130.
  Cephalosporin C => (7R)-7-(5-Carboxy-5-oxopentanoyl)aminocephalosporinate. Cephalosporin C + H2O + Oxygen <=> (7R)-7-(5-Carboxy-5-oxopentanoyl)aminocephalosporinate + Ammonia + Hydrogen peroxide (R07400, EC 1.4.3.3). Catalysed by D-amino-acid oxidase: aao (sce5330).
  Penicillin => 6-Aminopenicillanate. Penicillin + H2O <=> Carboxylate + 6-Aminopenicillanate (R02170, EC 3.5.1.11). Catalysed by penicillin G amidase: sce7000, sce8259.

The pathway described above: Penicillin and cephalosporin biosynthesis - Sorangium cellulosum So ce56
KEGG pathway scl00311
Class: Metabolism > Biosynthesis of other secondary metabolites

Penicillins (Penams) and cephalosporins (cephems) are beta-lactam antibiotics containing 6-aminopenicillanate (6-APA) and 7-aminocephalosporanate (7-ACA) nuclei, respectively. 6-APA and 7-ACA are key intermediates for a variety of semisynthetic penicillin and cephalosporin derivatives. Penicillins are produced only by fungi, while cephalosporins (including cephamycins) are produced by fungi and bacteria. Both antibiotics are synthesized from L-2-aminoadipate, L-cysteine and L-valine through a common pathway. It starts with the condensation of these three amino acids by the non-ribosomal peptide synthetase to form the tripeptide delta-(L-2-aminoadipyl)-L-cysteinyl-D-valine (ACV). The linear ACV tripeptide is then converted to bicyclic isopenicillin N by isopenicillin N synthase, in which the beta-lactam ring is formed. Isopenicillin N is the branch point of penicillin and cephalosporin pathways.
